Cardiolipin Biosynthesis CL(16:0/18:1(11Z)/22:6(4Z,7Z,10Z,13Z,16Z,19Z)/18:1(9Z)) (SMP0077400, PW078416)

Organism: Bos taurus
Category: Metabolic

Description
Cardiolipin (CL) is an important component of the inner mitochondrial membrane where it constitutes about 20% of the total lipid composition. It is essential for the optimal function of numerous enzymes that are involved in mitochondrial energy metabolism. (Wikipedia) Cardiolipin biosynthesis occurs mainly in the mitochondria, but there also exists an alternative synthesis route for CDP-diacylglycerol that takes place in the endoplasmic reticulum. This second route may supplement this pathway. All membrane-localized enzymes are coloured dark green in the image. First, dihydroxyacetone phosphate (or glycerone phosphate) from glycolysis is used by the cytosolic enzyme glycerol-3-phosphate dehydrogenase [NAD(+)] to synthesize sn-glycerol 3-phosphate. Second, the mitochondrial outer membrane enzyme glycerol-3-phosphate acyltransferase esterifies an acyl-group to the sn-1 position of sn-glycerol 3-phosphate to form 1-acyl-sn-glycerol 3-phosphate (lysophosphatidic acid or LPA). Third, the enzyme 1-acyl-sn-glycerol-3-phosphate acyltransferase converts LPA into phosphatidic acid (PA or 1,2-diacyl-sn-glycerol 3-phosphate) by esterifying an acyl-group to the sn-2 position of the glycerol backbone. PA is then transferred to the inner mitochondrial membrane to continue cardiolipin synthesis. Fourth, magnesium-dependent phosphatidate cytidylyltransferase catalyzes the conversion of PA into CDP-diacylglycerol. Fifth, CDP-diacylglycerol--glycerol-3-phosphate 3-phosphatidyltransferase synthesizes phosphatidylglycerophosphate (PGP). Sixth, phosphatidylglycerophosphatase and protein-tyrosine phosphatase dephosphorylates PGP to form phosphatidylglycerol (PG). Last, cardiolipin synthase catalyzes the synthesis of cardiolipin by transferring a phosphatidyl group from a second CDP-diacylglycerol to PG. It requires a divalent metal cation cofactor.

Reactions
1. NADH + Dihydroxyacetone phosphate + Hydrogen Ion => NAD + Glycerol 3-phosphate; catalysed by Glycerol-3-phosphate dehydrogenase [NAD(+)], cytoplasmic (GPD1)
2. Palmityl-CoA + Glycerol 3-phosphate => Coenzyme A + LPA(16:0/0:0); catalysed by Dihydroxyacetone phosphate acyltransferase (GNPAT)
3. LPA(16:0/0:0) + cis-Vaccenoyl-CoA => Coenzyme A + PA(16:0/18:1(11Z)); catalysed by 1-acyl-sn-glycerol-3-phosphate acyltransferase delta (AGPAT4)
4. Transport: PA(16:0/18:1(11Z)) [Mitochondrial Outer Membrane] => PA(16:0/18:1(11Z)) [Mitochondrial Inner Membrane]
5. Cytidine triphosphate + PA(16:0/18:1(11Z)) => CDP-DG(16:0/18:1(11Z)) + Pyrophosphate; catalysed by Phosphatidate cytidylyltransferase 2 (CDS2); EC 2.7.7.41
6. CDP-DG(16:0/18:1(11Z)) + Glycerol 3-phosphate => Cytidine monophosphate + PGP(16:0/18:1(11Z)); catalysed by CDP-diacylglycerol--glycerol-3-phosphate 3-phosphatidyltransferase, mitochondrial (PGS1); EC 2.7.8.5
7. Water + PGP(16:0/18:1(11Z)) => PG(16:0/18:1(11Z)) + Phosphate; catalysed by Protein tyrosine phosphatase, mitochondrial 1 (PTPMT1)
8. CDP-DG(22:6(4Z,7Z,10Z,13Z,16Z,19Z)/18:1(9Z)) + PG(16:0/18:1(11Z)) => Cytidine monophosphate + CL(16:0/18:1(11Z)/22:6(4Z,7Z,10Z,13Z,16Z,19Z)/18:1(9Z)); catalysed by CRLS1 protein (CRLS1)

Linked pathways
Glycolysis via Dihydroxyacetone phosphate

Proteins
Glycerol-3-phosphate dehydrogenase [NAD(+)], cytoplasmic (GPD1, Q5EA88); Phosphatidate cytidylyltransferase 2 (CDS2, A0JNC1); Dihydroxyacetone phosphate acyltransferase (GNPAT, A4IF87); CDP-diacylglycerol--glycerol-3-phosphate 3-phosphatidyltransferase, mitochondrial (PGS1, Q2KJ28); CRLS1 protein (CRLS1, A5PJS7); Protein tyrosine phosphatase, mitochondrial 1 (PTPMT1, Q2NKZ7); 1-acyl-sn-glycerol-3-phosphate acyltransferase delta (AGPAT4, Q5E9R2)

Metabolites
CDP-DG(16:0/18:1(11Z)); CDP-DG(22:6(4Z,7Z,10Z,13Z,16Z,19Z)/18:1(9Z)); CL(16:0/18:1(11Z)/22:6(4Z,7Z,10Z,13Z,16Z,19Z)/18:1(9Z)); Coenzyme A; Cytidine monophosphate; Cytidine triphosphate; Dihydroxyacetone phosphate; Glycerol 3-phosphate; Hydrogen Ion; LPA(16:0/0:0); NAD; NADH; PA(16:0/18:1(11Z)); PG(16:0/18:1(11Z)); PGP(16:0/18:1(11Z)); Palmityl-CoA; Phosphate; Pyrophosphate; Water; cis-Vaccenoyl-CoA